Cardiolipin Biosynthesis CL(14:0/20:3(11Z,14Z,17Z)/14:0/18:0) (SMP0201861)

Organism: Homo sapiens
Category: Metabolic

Summary:
Cardiolipin (CL) is an important component of the inner mitochondrial membrane where it constitutes about 20% of the total lipid composition. It is essential for the optimal function of numerous enzymes that are involved in mitochondrial energy metabolism (Wikipedia). Cardiolipin biosynthesis occurs mainly in the mitochondria, but there also exists an alternative synthesis route for CDP-diacylglycerol that takes place in the endoplasmic reticulum. This second route may supplement this pathway. All membrane-localized enzymes are coloured dark green in the image. First, dihydroxyacetone phosphate (or glycerone phosphate) from glycolysis is used by the cytosolic enzyme glycerol-3-phosphate dehydrogenase [NAD(+)] to synthesize sn-glycerol 3-phosphate. Second, the mitochondrial outer membrane enzyme glycerol-3-phosphate acyltransferase esterifies an acyl-group to the sn-1 position of sn-glycerol 3-phosphate to form 1-acyl-sn-glycerol 3-phosphate (lysophosphatidic acid or LPA). Third, the enzyme 1-acyl-sn-glycerol-3-phosphate acyltransferase converts LPA into phosphatidic acid (PA or 1,2-diacyl-sn-glycerol 3-phosphate) by esterifying an acyl-group to the sn-2 position of the glycerol backbone. PA is then transferred to the inner mitochondrial membrane to continue cardiolipin synthesis. Fourth, magnesium-dependent phosphatidate cytidylyltransferase catalyzes the conversion of PA into CDP-diacylglycerol. Fifth, CDP-diacylglycerol--glycerol-3-phosphate 3-phosphatidyltransferase synthesizes phosphatidylglycerophosphate (PGP). Sixth, phosphatidylglycerophosphatase and protein-tyrosine phosphatase dephosphorylates PGP to form phosphatidylglycerol (PG). Last, cardiolipin synthase catalyzes the synthesis of cardiolipin by transferring a phosphatidyl group from a second CDP-diacylglycerol to PG. It requires a divalent metal cation cofactor.

Proteins:
Glycerol-3-phosphate dehydrogenase [NAD(+)], cytoplasmic (GPD1, P21695); 1-Acyl-sn-glycerol-3-phosphate acyltransferase epsilon (AGPAT5, Q9NUQ2); Phosphatidate cytidylyltransferase 2 (CDS2, O95674); CDP-diacylglycerol--glycerol-3-phosphate 3-phosphatidyltransferase, mitochondrial (PGS1, Q32NB8); Phosphatidylglycerophosphatase and protein-tyrosine phosphatase 1 (PTPMT1, Q8WUK0); Cardiolipin synthase (CRLS1, Q9UJA2); Glycerol-3-phosphate acyltransferase

Genes in the diagram:
GPAM

Metabolites:
CDP-DG(14:0/18:0); Coenzyme A; Cytidine monophosphate; Cytidine triphosphate; Dihydroxyacetone phosphate; Eicosatrienoyl-CoA; Glycerol 3-phosphate; Hydrogen Ion; LysoPA(14:0/0:0); NAD; NADH; PG(16:0/16:0); Phosphate; Pyrophosphate; Tetradecanoyl-CoA ; Water

Reactions among these elements:
1. Dihydroxyacetone phosphate + NADH => Glycerol 3-phosphate + NAD; catalyst: Glycerol-3-phosphate dehydrogenase [NAD(+)], cytoplasmic (GPD1)
2. Tetradecanoyl-CoA  + Glycerol 3-phosphate => Coenzyme A + LysoPA(14:0/0:0); catalyst: Glycerol-3-phosphate acyltransferase (GPAM), glycerol-3-phosphate acyltransferase

References:
PMID 16678169, PMID 21173190, PMID 22409430, PMID 16460752, PMID 24549054, PMID 7772607, PMID 14702039, PMID 17974005